One subsystem of Path2Models BMID000000141987, a genome-scale metabolic model of Acinetobacter calcoaceticus (strain PHEA-2): 2 reactions and 3 genes.
The model assigns no subsystems; reactions are grouped by the KEGG pathway of their KEGG reaction, so a group may be only a fragment of its pathway. Arrows are two-way because the pipeline did not curate directions.

- H2O + penicillin <-> 6-aminopenicillanic acid zwitterion + fatty acid anion in the intracellular. Penicillin amidohydrolase (EC 3.5.1.11), encoded by pac [BDGL_001330] or MetaCyc_GH86_1342_MONOMER. KEGG R02170.
- H2O + penicillin <-> penicilloic acid in the intracellular. Penicillin hydrolase (EC 3.5.2.6), encoded by ampC [BDGL_001854]. KEGG R06363.

Subsystem: Penicillin and cephalosporin biosynthesis